MetaCyc:CMP phosphorylation in an organism or community that the file does not name
Subsystem of Model Exported from COBRA Toolbox (emilpaulitz/PCM), a genome-scale metabolic model of an organism or community that the file does not name. It holds 3 reactions and 1 gene.

1. ATP:CMP phosphotransferase (R00512), EC 2.7.4.14, 2.7.4.25
   Adenosine 5-triphosphate + Cytidine 5-monophosphate + 0.447453 prot_standard => Adenosine 5-diphosphate + CDP  (chloroplast)
   Note: Imported from aragem model, gpr from Uniprot

2. ATP:CMP phosphotransferase (reversible) (R00512_REV), EC 2.7.4.14, 2.7.4.25
   Adenosine 5-diphosphate + CDP + 0.447453 prot_standard => Adenosine 5-triphosphate + Cytidine 5-monophosphate  (chloroplast)
   Note: Imported from aragem model, gpr from Uniprot

3. ATP:CDP phosphotransferase (R00570), EC 2.7.4.6
   Adenosine 5-triphosphate + CDP + 0.00284732 prot_G01365 => Adenosine 5-diphosphate + Cytidine triphosphate  (chloroplast)
   Genes: ATZin9_5G61400